EMBL GEMs Propionibacterium namnetense NTS 31307302: TCA cycle
Organism: Propionibacterium namnetense NTS 31307302
4 reactions and 3 genes.
The model file names no subsystems; reactions are grouped by the subsystem or pathway that their identifiers have in BiGG, VMH, KEGG or MetaCyc, so a group may be only a fragment of its pathway.

1. 2-oxoglutarate synthase (rev), EC 1.2.7.3
   2-Oxoglutarate + Coenzyme A + H+ + Oxidized ferredoxin -> CO2 + Succinyl-CoA + Reduced ferredoxin  (cytosol)

2. Pyruvate carboxylase, EC 6.4.1.1
   ATP + Bicarbonate + Pyruvate -> ADP + H+ + Oxaloacetate + Phosphate  (cytosol)
   Genes: WP_002548901.1

3. Pyruvate dehydrogenase (dihydrolipoamide dehydrogenase) reversible, EC 1.8.1.4
   Nicotinamide adenine dinucleotide + Dihydrolipoamide -> H+ + Nicotinamide adenine dinucleotide - reduced + Lipoamide  (cytosol)
   Genes: WP_063811234.1 or WP_063811688.1

4. Oxoglutarate dehydrogenase (lipoamide), EC 1.2.4.2
   2-Oxoglutarate + H+ + Lipoamide <-> CO2 + S Succinyldihydrolipoamide  (cytosol)

Genes: WP_002548901.1, WP_063811234.1, WP_063811688.1